Cardiolipin Biosynthesis CL(22:5(4Z,7Z,10Z,13Z,16Z)/22:5(4Z,7Z,10Z,13Z,16Z)/18:4(6Z,9Z,12Z,15Z)/16:1(9Z)) (SMP0254158)

Organism: Homo sapiens
Category: Metabolite Pathway / Metabolic

Description:
Cardiolipin (CL) is an important component of the inner mitochondrial membrane where it constitutes about 20% of the total lipid composition. It is essential for the optimal function of numerous enzymes that are involved in mitochondrial energy metabolism (Wikipedia). Cardiolipin biosynthesis occurs mainly in the mitochondria, but there also exists an alternative synthesis route for CDP-diacylglycerol that takes place in the endoplasmic reticulum. This second route may supplement this pathway. All membrane-localized enzymes are coloured dark green in the image. First, dihydroxyacetone phosphate (or glycerone phosphate) from glycolysis is used by the cytosolic enzyme glycerol-3-phosphate dehydrogenase [NAD(+)] to synthesize sn-glycerol 3-phosphate. Second, the mitochondrial outer membrane enzyme glycerol-3-phosphate acyltransferase esterifies an acyl-group to the sn-1 position of sn-glycerol 3-phosphate to form 1-acyl-sn-glycerol 3-phosphate (lysophosphatidic acid or LPA). Third, the enzyme 1-acyl-sn-glycerol-3-phosphate acyltransferase converts LPA into phosphatidic acid (PA or 1,2-diacyl-sn-glycerol 3-phosphate) by esterifying an acyl-group to the sn-2 position of the glycerol backbone. PA is then transferred to the inner mitochondrial membrane to continue cardiolipin synthesis. Fourth, magnesium-dependent phosphatidate cytidylyltransferase catalyzes the conversion of PA into CDP-diacylglycerol. Fifth, CDP-diacylglycerol--glycerol-3-phosphate 3-phosphatidyltransferase synthesizes phosphatidylglycerophosphate (PGP). Sixth, phosphatidylglycerophosphatase and protein-tyrosine phosphatase dephosphorylates PGP to form phosphatidylglycerol (PG). Last, cardiolipin synthase catalyzes the synthesis of cardiolipin by transferring a phosphatidyl group from a second CDP-diacylglycerol to PG. It requires a divalent metal cation cofactor.

Proteins:
Glycerol-3-phosphate dehydrogenase [NAD(+)], cytoplasmic (GPD1, P21695); 1-Acyl-sn-glycerol-3-phosphate acyltransferase epsilon (AGPAT5, Q9NUQ2); Phosphatidate cytidylyltransferase 2 (CDS2, O95674); CDP-diacylglycerol--glycerol-3-phosphate 3-phosphatidyltransferase, mitochondrial (PGS1, Q32NB8); Phosphatidylglycerophosphatase and protein-tyrosine phosphatase 1 (PTPMT1, Q8WUK0); Cardiolipin synthase (CRLS1, Q9UJA2); Glycerol-3-phosphate acyltransferase

Genes in the diagram:
GPAM

Metabolites:
CDP-DG(22:5(4Z,7Z,10Z,13Z,16Z)/22:5(4Z,7Z,10Z,13Z,16Z)); Coenzyme A; Cytidine monophosphate; Cytidine triphosphate; Dihydroxyacetone phosphate; Glycerol 3-phosphate; Hydrogen Ion; LysoPA(22:5(4Z,7Z,10Z,13Z,16Z)/0:0); NAD; NADH; Osbondoyl-CoA; PA(22:5(4Z,7Z,10Z,13Z,16Z)/22:5(4Z,7Z,10Z,13Z,16Z)); PG(16:0/16:0); PGP(22:5(4Z,7Z,10Z,13Z,16Z)/22:5(4Z,7Z,10Z,13Z,16Z)); Phosphate; Pyrophosphate; Water

Reactions among these elements:
1. Dihydroxyacetone phosphate + NADH => Glycerol 3-phosphate + NAD; catalyst: Glycerol-3-phosphate dehydrogenase [NAD(+)], cytoplasmic (GPD1)
2. Osbondoyl-CoA + Glycerol 3-phosphate => Coenzyme A + LysoPA(22:5(4Z,7Z,10Z,13Z,16Z)/0:0); catalyst: Glycerol-3-phosphate acyltransferase (GPAM)
3. LysoPA(22:5(4Z,7Z,10Z,13Z,16Z)/0:0) + Osbondoyl-CoA => PA(22:5(4Z,7Z,10Z,13Z,16Z)/22:5(4Z,7Z,10Z,13Z,16Z)) + Coenzyme A; catalyst: 1-Acyl-sn-glycerol-3-phosphate acyltransferase epsilon (AGPAT5)
4. Cytidine triphosphate + PA(22:5(4Z,7Z,10Z,13Z,16Z)/22:5(4Z,7Z,10Z,13Z,16Z)) => Pyrophosphate + CDP-DG(22:5(4Z,7Z,10Z,13Z,16Z)/22:5(4Z,7Z,10Z,13Z,16Z)); catalyst: Phosphatidate cytidylyltransferase 2 (CDS2)
5. CDP-DG(22:5(4Z,7Z,10Z,13Z,16Z)/22:5(4Z,7Z,10Z,13Z,16Z)) + Glycerol 3-phosphate => PGP(22:5(4Z,7Z,10Z,13Z,16Z)/22:5(4Z,7Z,10Z,13Z,16Z)) + Cytidine monophosphate; catalyst: CDP-diacylglycerol--glycerol-3-phosphate 3-phosphatidyltransferase, mitochondrial (PGS1)

References:
PMID 16678169, PMID 21173190, PMID 22409430, PMID 18238778, PMID 16460752, PMID 24549054, PMID 7772607, PMID 14702039, PMID 17974005